phosphatidylcholine biosynthesis I in Flavonifractor plautii
Subsystem of YL31 (AGStecher/OMM12-Resource), a genome-scale metabolic model of Flavonifractor plautii. It holds 7 reactions and 2 genes.

1. ATP:choline phosphotransferase, EC 2.7.1.32
   ATP + Choline -> H+ + ADP + Phosphocholine  (cytosol)
   Genes: QQR04471_1

2. CTP:choline-phosphate cytidylyltransferase, EC 2.7.7.15
   CTP + Phosphocholine <-> PPi + CDPcholine  (cytosol)

3. CDP-choline:1,2-diacyl-sn-glycerol cholinephosphotransferase, EC 2.7.8.2, 2.7.8.16
   CDPcholine + 1,2-Diacyl-sn-glycerol -> H+ + CMP + Lecithin  (cytosol)
   Genes: QQR05704_1

4. CDP-choline:1-alkyl-2-acetylglycerol cholinephosphotransferase, EC 2.7.8.2, 2.7.8.16
   CDPcholine + 1-Alkyl-2-acetyl-sn-glycerol <-> H+ + CMP + 2-Acetyl-1-alkyl-sn-glycero-3-phosphocholine  (cytosol)
   Genes: QQR05704_1

5. rxn07266, EC 2.7.8.2, 2.7.8.16
   CDPcholine + 1-Alkyl-2-acylglycerol <-> H+ + CMP + 1-Radyl-2-acyl-sn-glycero-3-phosphocholine  (cytosol)
   Genes: QQR05704_1

6. CTP:choline-phosphate cytidylyltransferase, EC 2.7.7.15
   CTP + 2-Trimethylaminoethylphosphonate <-> PPi + CMP-2-trimethylaminoethylphosphonate  (cytosol)

7. CMP-N-trimethyl-2-aminoethylphosphonate:1,2-diacylglycerol cholinephosphotransferase, EC 2.7.8.2, 2.7.8.16
   CMP-2-trimethylaminoethylphosphonate + 1,2-Diacyl-sn-glycerol <-> H+ + CMP + Diacylglyceryl-2-trimethylaminoethylphosphonate  (cytosol)
   Genes: QQR05704_1

Genes: QQR04471_1, QQR05704_1